One subsystem of AGORA2 Lactococcus garvieae IPLA 31405, a genome-scale metabolic model of Lactococcus garvieae IPLA 31405, version 2.01: 3 reactions and 3 genes.
Reactions are grouped by the subsystem they have in other AGORA2 strains.

reaction | equation | compartment | EC | gene rule | PMID
6, 7-Dihydropteridine Reductase | 6,7-dihydrobiopterin + H+ + NADH -> NAD+ + 5,6,7,8-tetrahydrobiopterin | cytoplasm | 1.5.1.34 | Y7C_RS01095 or Y7C_RS02705 | -
GTP Cyclohydrolase I | GTP + H2O -> 7,8-dihydroneopterin 3-triphosphate(4-) + Formate + H+ | cytoplasm | 3.5.4.16 | 1181234.4.1194_1.peg | -
NADPH:6, 7-Dihydropteridine Oxidoreductase Ec:1.5.1.34 | 6,7-dihydrobiopterin + H+ + NADPH -> NADP+ + 5,6,7,8-tetrahydrobiopterin | cytoplasm | - | Y7C_RS01095 or Y7C_RS02705 | -

Subsystem: Tetrahydrobiopterin metabolism